Water-water cycle in an organism or community that the file does not name (part 32 of 57)
Subsystem of Model Exported from COBRA Toolbox (emilpaulitz/PCM), a genome-scale metabolic model of an organism or community that the file does not name. It holds 1323 reactions and 61 genes.

732. photosystem II, EC 1.10.3.9
   2 H2O, water [chloroplast] + 4 H+, proton [chloroplast] + 4 Photon [chloroplast] + 2 Plastoquinone-9 [chloroplast] + 0.00851752 prot_G00277 [chloroplast] + 0.00847227 prot_G00279 [chloroplast] + 0.0043989 prot_G00287 [chloroplast] + 0.00585607 prot_G00307 [chloroplast] + 0.00411388 prot_G00566 [chloroplast] + 0.00354605 prot_G00567 [chloroplast] + 0.00334461 prot_G00915 [chloroplast] + 0.00721216 prot_G01119 [chloroplast] + 0.0106272 prot_G01304 [chloroplast] + 0.0170967 prot_G01589 [chloroplast] + 0.00340117 prot_G01624 [chloroplast] + 0.0118793 prot_G01641 [chloroplast] + 0.00884852 prot_G01678 [chloroplast] + 0.0266649 prot_G01705 [chloroplast] + 0.00342562 prot_P56779 [chloroplast] + 0.00150243 prot_P56781 [chloroplast] + 0.0025454 prot_P56782 [chloroplast] + 0.00239724 prot_P56790 [chloroplast] + 0.00163125 prot_P60129 [chloroplast] + 0.00139477 prot_P61839 [chloroplast] + 0.00161446 prot_P62095 [chloroplast] + 0.00152104 prot_P62100 [chloroplast] + 0.00138054 prot_P62109 [chloroplast] + 0.00172321 prot_P62113 [chloroplast] → O2, oxygen [chloroplast] + 4 H+, proton [thylakoidLumen] + 2 Plastoquinol-9 [chloroplast]
   Genes: ATTaz_0_CG10050 and ATTaz_0_CG10250 and ATTaz_0_CG10360 and ATTaz_0_CG10570 and ATTaz_0_CG10700 and ATTaz_0_1G15460 and ATTaz_0_1G42060 and ATTaz_0_1G59500 and ATTaz_0_1G70150 and ATTaz_0_2G13910 and ATTaz_0_2G29660 and ATTaz_0_3G30370 and ATTaz_0_4G28460 and ATTaz_0_5G64940 and AtCg00070 and AtCg00080 and AtCg00220 and AtCg00300 and AtCg00550 and AtCg00560 and AtCg00570 and AtCg00580 and AtCg00690 and AtCg00700

733. photosystem II, EC 1.10.3.9
   2 H2O, water [chloroplast] + 4 H+, proton [chloroplast] + 4 Photon [chloroplast] + 2 Plastoquinone-9 [chloroplast] + 0.00851752 prot_G00277 [chloroplast] + 0.00847227 prot_G00279 [chloroplast] + 0.0043989 prot_G00287 [chloroplast] + 0.00585607 prot_G00307 [chloroplast] + 0.00411388 prot_G00566 [chloroplast] + 0.00354605 prot_G00567 [chloroplast] + 0.00334461 prot_G00915 [chloroplast] + 0.00721216 prot_G01119 [chloroplast] + 0.0106272 prot_G01304 [chloroplast] + 0.0170967 prot_G01597 [chloroplast] + 0.00340117 prot_G01626 [chloroplast] + 0.0118793 prot_G01641 [chloroplast] + 0.00884852 prot_G01678 [chloroplast] + 0.0266649 prot_G01705 [chloroplast] + 0.00342562 prot_P56779 [chloroplast] + 0.00150243 prot_P56781 [chloroplast] + 0.0025454 prot_P56782 [chloroplast] + 0.00239724 prot_P56790 [chloroplast] + 0.00163125 prot_P60129 [chloroplast] + 0.00139477 prot_P61839 [chloroplast] + 0.00161446 prot_P62095 [chloroplast] + 0.00152104 prot_P62100 [chloroplast] + 0.00138054 prot_P62109 [chloroplast] + 0.00172321 prot_P62113 [chloroplast] → O2, oxygen [chloroplast] + 4 H+, proton [thylakoidLumen] + 2 Plastoquinol-9 [chloroplast]
   Genes: ATTaz_0_CG10050 and ATTaz_0_CG10250 and ATTaz_0_CG10360 and ATTaz_0_CG10560 and ATTaz_0_CG10710 and ATTaz_0_1G15460 and ATTaz_0_1G42060 and ATTaz_0_1G59500 and ATTaz_0_1G70150 and ATTaz_0_2G13910 and ATTaz_0_2G29660 and ATTaz_0_3G30370 and ATTaz_0_4G28460 and ATTaz_0_5G64940 and AtCg00070 and AtCg00080 and AtCg00220 and AtCg00300 and AtCg00550 and AtCg00560 and AtCg00570 and AtCg00580 and AtCg00690 and AtCg00700

734. photosystem II, EC 1.10.3.9
   2 H2O, water [chloroplast] + 4 H+, proton [chloroplast] + 4 Photon [chloroplast] + 2 Plastoquinone-9 [chloroplast] + 0.00851752 prot_G00277 [chloroplast] + 0.00847227 prot_G00279 [chloroplast] + 0.0043989 prot_G00287 [chloroplast] + 0.00585607 prot_G00307 [chloroplast] + 0.00411388 prot_G00566 [chloroplast] + 0.00354605 prot_G00567 [chloroplast] + 0.00334461 prot_G00915 [chloroplast] + 0.00721216 prot_G01119 [chloroplast] + 0.0106272 prot_G01304 [chloroplast] + 0.0170967 prot_G01597 [chloroplast] + 0.00340117 prot_G01624 [chloroplast] + 0.0118793 prot_G01703 [chloroplast] + 0.0266649 prot_G01705 [chloroplast] + 0.0114665 prot_G01724 [chloroplast] + 0.00342562 prot_P56779 [chloroplast] + 0.00150243 prot_P56781 [chloroplast] + 0.0025454 prot_P56782 [chloroplast] + 0.00239724 prot_P56790 [chloroplast] + 0.00163125 prot_P60129 [chloroplast] + 0.00139477 prot_P61839 [chloroplast] + 0.00161446 prot_P62095 [chloroplast] + 0.00152104 prot_P62100 [chloroplast] + 0.00138054 prot_P62109 [chloroplast] + 0.00172321 prot_P62113 [chloroplast] → O2, oxygen [chloroplast] + 4 H+, proton [thylakoidLumen] + 2 Plastoquinol-9 [chloroplast]
   Genes: ATTaz_0_CG10110 and ATTaz_0_CG10310 and ATTaz_0_CG10360 and ATTaz_0_CG10560 and ATTaz_0_CG10570 and ATTaz_0_1G15460 and ATTaz_0_1G42060 and ATTaz_0_1G59500 and ATTaz_0_1G70150 and ATTaz_0_2G13910 and ATTaz_0_2G29660 and ATTaz_0_3G30370 and ATTaz_0_4G28460 and ATTaz_0_5G64940 and AtCg00070 and AtCg00080 and AtCg00220 and AtCg00300 and AtCg00550 and AtCg00560 and AtCg00570 and AtCg00580 and AtCg00690 and AtCg00700

735. photosystem II, EC 1.10.3.9
   2 H2O, water [chloroplast] + 4 H+, proton [chloroplast] + 4 Photon [chloroplast] + 2 Plastoquinone-9 [chloroplast] + 0.00851752 prot_G00277 [chloroplast] + 0.00847227 prot_G00279 [chloroplast] + 0.0043989 prot_G00287 [chloroplast] + 0.00585607 prot_G00307 [chloroplast] + 0.00411388 prot_G00566 [chloroplast] + 0.00354605 prot_G00567 [chloroplast] + 0.00334461 prot_G00915 [chloroplast] + 0.00721216 prot_G01119 [chloroplast] + 0.0106272 prot_G01304 [chloroplast] + 0.0170967 prot_G01597 [chloroplast] + 0.00340117 prot_G01624 [chloroplast] + 0.00884852 prot_G01678 [chloroplast] + 0.0118793 prot_G01703 [chloroplast] + 0.0266649 prot_G01705 [chloroplast] + 0.00342562 prot_P56779 [chloroplast] + 0.00150243 prot_P56781 [chloroplast] + 0.0025454 prot_P56782 [chloroplast] + 0.00239724 prot_P56790 [chloroplast] + 0.00163125 prot_P60129 [chloroplast] + 0.00139477 prot_P61839 [chloroplast] + 0.00161446 prot_P62095 [chloroplast] + 0.00152104 prot_P62100 [chloroplast] + 0.00138054 prot_P62109 [chloroplast] + 0.00172321 prot_P62113 [chloroplast] → O2, oxygen [chloroplast] + 4 H+, proton [thylakoidLumen] + 2 Plastoquinol-9 [chloroplast]
   Genes: ATTaz_0_CG10110 and ATTaz_0_CG10250 and ATTaz_0_CG10360 and ATTaz_0_CG10560 and ATTaz_0_CG10570 and ATTaz_0_1G15460 and ATTaz_0_1G42060 and ATTaz_0_1G59500 and ATTaz_0_1G70150 and ATTaz_0_2G13910 and ATTaz_0_2G29660 and ATTaz_0_3G30370 and ATTaz_0_4G28460 and ATTaz_0_5G64940 and AtCg00070 and AtCg00080 and AtCg00220 and AtCg00300 and AtCg00550 and AtCg00560 and AtCg00570 and AtCg00580 and AtCg00690 and AtCg00700

736. photosystem II, EC 1.10.3.9
   2 H2O, water [chloroplast] + 4 H+, proton [chloroplast] + 4 Photon [chloroplast] + 2 Plastoquinone-9 [chloroplast] + 0.00851752 prot_G00277 [chloroplast] + 0.00847227 prot_G00279 [chloroplast] + 0.0043989 prot_G00287 [chloroplast] + 0.00585607 prot_G00307 [chloroplast] + 0.00411388 prot_G00566 [chloroplast] + 0.00354605 prot_G00567 [chloroplast] + 0.00334461 prot_G00915 [chloroplast] + 0.00721216 prot_G01119 [chloroplast] + 0.0106272 prot_G01304 [chloroplast] + 0.0170967 prot_G01597 [chloroplast] + 0.00340117 prot_G01624 [chloroplast] + 0.0118793 prot_G01641 [chloroplast] + 0.0266649 prot_G01705 [chloroplast] + 0.0114665 prot_G01724 [chloroplast] + 0.00342562 prot_P56779 [chloroplast] + 0.00150243 prot_P56781 [chloroplast] + 0.0025454 prot_P56782 [chloroplast] + 0.00239724 prot_P56790 [chloroplast] + 0.00163125 prot_P60129 [chloroplast] + 0.00139477 prot_P61839 [chloroplast] + 0.00161446 prot_P62095 [chloroplast] + 0.00152104 prot_P62100 [chloroplast] + 0.00138054 prot_P62109 [chloroplast] + 0.00172321 prot_P62113 [chloroplast] → O2, oxygen [chloroplast] + 4 H+, proton [thylakoidLumen] + 2 Plastoquinol-9 [chloroplast]
   Genes: ATTaz_0_CG10050 and ATTaz_0_CG10310 and ATTaz_0_CG10360 and ATTaz_0_CG10560 and ATTaz_0_CG10570 and ATTaz_0_1G15460 and ATTaz_0_1G42060 and ATTaz_0_1G59500 and ATTaz_0_1G70150 and ATTaz_0_2G13910 and ATTaz_0_2G29660 and ATTaz_0_3G30370 and ATTaz_0_4G28460 and ATTaz_0_5G64940 and AtCg00070 and AtCg00080 and AtCg00220 and AtCg00300 and AtCg00550 and AtCg00560 and AtCg00570 and AtCg00580 and AtCg00690 and AtCg00700

737. photosystem II, EC 1.10.3.9
   2 H2O, water [chloroplast] + 4 H+, proton [chloroplast] + 4 Photon [chloroplast] + 2 Plastoquinone-9 [chloroplast] + 0.00851752 prot_G00277 [chloroplast] + 0.00847227 prot_G00279 [chloroplast] + 0.0043989 prot_G00287 [chloroplast] + 0.00585607 prot_G00307 [chloroplast] + 0.00411388 prot_G00566 [chloroplast] + 0.00354605 prot_G00567 [chloroplast] + 0.00334461 prot_G00915 [chloroplast] + 0.00721216 prot_G01119 [chloroplast] + 0.0106272 prot_G01304 [chloroplast] + 0.0170967 prot_G01597 [chloroplast] + 0.00340117 prot_G01624 [chloroplast] + 0.0118793 prot_G01641 [chloroplast] + 0.00884852 prot_G01678 [chloroplast] + 0.0266649 prot_G01705 [chloroplast] + 0.00342562 prot_P56779 [chloroplast] + 0.00150243 prot_P56781 [chloroplast] + 0.0025454 prot_P56782 [chloroplast] + 0.00239724 prot_P56790 [chloroplast] + 0.00163125 prot_P60129 [chloroplast] + 0.00139477 prot_P61839 [chloroplast] + 0.00161446 prot_P62095 [chloroplast] + 0.00152104 prot_P62100 [chloroplast] + 0.00138054 prot_P62109 [chloroplast] + 0.00172321 prot_P62113 [chloroplast] → O2, oxygen [chloroplast] + 4 H+, proton [thylakoidLumen] + 2 Plastoquinol-9 [chloroplast]
   Genes: ATTaz_0_CG10050 and ATTaz_0_CG10250 and ATTaz_0_CG10360 and ATTaz_0_CG10560 and ATTaz_0_CG10570 and ATTaz_0_1G15460 and ATTaz_0_1G42060 and ATTaz_0_1G59500 and ATTaz_0_1G70150 and ATTaz_0_2G13910 and ATTaz_0_2G29660 and ATTaz_0_3G30370 and ATTaz_0_4G28460 and ATTaz_0_5G64940 and AtCg00070 and AtCg00080 and AtCg00220 and AtCg00300 and AtCg00550 and AtCg00560 and AtCg00570 and AtCg00580 and AtCg00690 and AtCg00700

738. photosystem II, EC 1.10.3.9
   2 H2O, water [chloroplast] + 4 H+, proton [chloroplast] + 4 Photon [chloroplast] + 2 Plastoquinone-9 [chloroplast] + 0.00847227 prot_G00279 [chloroplast] + 0.0043989 prot_G00287 [chloroplast] + 0.00585607 prot_G00307 [chloroplast] + 0.00411388 prot_G00566 [chloroplast] + 0.00354605 prot_G00567 [chloroplast] + 0.00863284 prot_G00585 [chloroplast] + 0.00334461 prot_G00915 [chloroplast] + 0.00721216 prot_G01119 [chloroplast] + 0.0106272 prot_G01304 [chloroplast] + 0.00340117 prot_G01683 [chloroplast] + 0.0118793 prot_G01703 [chloroplast] + 0.0266649 prot_G01705 [chloroplast] + 0.0170967 prot_G01706 [chloroplast] + 0.0114665 prot_G01724 [chloroplast] + 0.00342562 prot_P56779 [chloroplast] + 0.00150243 prot_P56781 [chloroplast] + 0.0025454 prot_P56782 [chloroplast] + 0.00239724 prot_P56790 [chloroplast] + 0.00163125 prot_P60129 [chloroplast] + 0.00139477 prot_P61839 [chloroplast] + 0.00161446 prot_P62095 [chloroplast] + 0.00152104 prot_P62100 [chloroplast] + 0.00138054 prot_P62109 [chloroplast] + 0.00172321 prot_P62113 [chloroplast] → O2, oxygen [chloroplast] + 4 H+, proton [thylakoidLumen] + 2 Plastoquinol-9 [chloroplast]
   Genes: ATTaz_0_CG10110 and ATTaz_0_CG10310 and ATTaz_0_CG10360 and ATTaz_0_CG10990 and ATTaz_0_CG11000 and ATTaz_0_1G42060 and ATTaz_0_1G59500 and ATTaz_0_1G70150 and ATTaz_0_2G13910 and ATTaz_0_2G29660 and ATTaz_0_2G29860 and ATTaz_0_3G30370 and ATTaz_0_4G28460 and ATTaz_0_5G64940 and AtCg00070 and AtCg00080 and AtCg00220 and AtCg00300 and AtCg00550 and AtCg00560 and AtCg00570 and AtCg00580 and AtCg00690 and AtCg00700

739. photosystem II, EC 1.10.3.9
   2 H2O, water [chloroplast] + 4 H+, proton [chloroplast] + 4 Photon [chloroplast] + 2 Plastoquinone-9 [chloroplast] + 0.00851752 prot_G00277 [chloroplast] + 0.00847227 prot_G00279 [chloroplast] + 0.0043989 prot_G00287 [chloroplast] + 0.00585607 prot_G00307 [chloroplast] + 0.00411388 prot_G00566 [chloroplast] + 0.00354605 prot_G00567 [chloroplast] + 0.00334461 prot_G00915 [chloroplast] + 0.00747528 prot_G01159 [chloroplast] + 0.0106272 prot_G01304 [chloroplast] + 0.00340117 prot_G01583 [chloroplast] + 0.0118793 prot_G01643 [chloroplast] + 0.0266649 prot_G01705 [chloroplast] + 0.0170967 prot_G01706 [chloroplast] + 0.0114665 prot_G01724 [chloroplast] + 0.00342562 prot_P56779 [chloroplast] + 0.00150243 prot_P56781 [chloroplast] + 0.0025454 prot_P56782 [chloroplast] + 0.00239724 prot_P56790 [chloroplast] + 0.00163125 prot_P60129 [chloroplast] + 0.00139477 prot_P61839 [chloroplast] + 0.00161446 prot_P62095 [chloroplast] + 0.00152104 prot_P62100 [chloroplast] + 0.00138054 prot_P62109 [chloroplast] + 0.00172321 prot_P62113 [chloroplast] → O2, oxygen [chloroplast] + 4 H+, proton [thylakoidLumen] + 2 Plastoquinol-9 [chloroplast]
   Genes: ATTaz_0_CG10310 and ATTaz_0_CG10360 and ATTaz_0_CG10990 and ATTaz_0_CG11080 and ATTaz_0_CG11200 and ATTaz_0_1G15460 and ATTaz_0_1G42060 and ATTaz_0_1G59500 and ATTaz_0_1G70150 and ATTaz_0_2G13910 and ATTaz_0_2G29660 and ATTaz_0_3G30370 and ATTaz_0_4G14310 and ATTaz_0_5G64940 and AtCg00070 and AtCg00080 and AtCg00220 and AtCg00300 and AtCg00550 and AtCg00560 and AtCg00570 and AtCg00580 and AtCg00690 and AtCg00700

740. photosystem II, EC 1.10.3.9
   2 H2O, water [chloroplast] + 4 H+, proton [chloroplast] + 4 Photon [chloroplast] + 2 Plastoquinone-9 [chloroplast] + 0.00851752 prot_G00277 [chloroplast] + 0.00847227 prot_G00279 [chloroplast] + 0.0043989 prot_G00287 [chloroplast] + 0.00585607 prot_G00307 [chloroplast] + 0.00411388 prot_G00566 [chloroplast] + 0.00354605 prot_G00567 [chloroplast] + 0.00334461 prot_G00915 [chloroplast] + 0.00747528 prot_G01159 [chloroplast] + 0.0106272 prot_G01304 [chloroplast] + 0.00340117 prot_G01583 [chloroplast] + 0.0118793 prot_G01643 [chloroplast] + 0.00884852 prot_G01678 [chloroplast] + 0.0266649 prot_G01705 [chloroplast] + 0.0170967 prot_G01706 [chloroplast] + 0.00342562 prot_P56779 [chloroplast] + 0.00150243 prot_P56781 [chloroplast] + 0.0025454 prot_P56782 [chloroplast] + 0.00239724 prot_P56790 [chloroplast] + 0.00163125 prot_P60129 [chloroplast] + 0.00139477 prot_P61839 [chloroplast] + 0.00161446 prot_P62095 [chloroplast] + 0.00152104 prot_P62100 [chloroplast] + 0.00138054 prot_P62109 [chloroplast] + 0.00172321 prot_P62113 [chloroplast] → O2, oxygen [chloroplast] + 4 H+, proton [thylakoidLumen] + 2 Plastoquinol-9 [chloroplast]
   Genes: ATTaz_0_CG10250 and ATTaz_0_CG10360 and ATTaz_0_CG10990 and ATTaz_0_CG11080 and ATTaz_0_CG11200 and ATTaz_0_1G15460 and ATTaz_0_1G42060 and ATTaz_0_1G59500 and ATTaz_0_1G70150 and ATTaz_0_2G13910 and ATTaz_0_2G29660 and ATTaz_0_3G30370 and ATTaz_0_4G14310 and ATTaz_0_5G64940 and AtCg00070 and AtCg00080 and AtCg00220 and AtCg00300 and AtCg00550 and AtCg00560 and AtCg00570 and AtCg00580 and AtCg00690 and AtCg00700

741. photosystem II, EC 1.10.3.9
   2 H2O, water [chloroplast] + 4 H+, proton [chloroplast] + 4 Photon [chloroplast] + 2 Plastoquinone-9 [chloroplast] + 0.00851752 prot_G00277 [chloroplast] + 0.00847227 prot_G00279 [chloroplast] + 0.0043989 prot_G00287 [chloroplast] + 0.00585607 prot_G00307 [chloroplast] + 0.00411388 prot_G00566 [chloroplast] + 0.00354605 prot_G00567 [chloroplast] + 0.00334461 prot_G00915 [chloroplast] + 0.00747528 prot_G01159 [chloroplast] + 0.0106272 prot_G01304 [chloroplast] + 0.0118793 prot_G01643 [chloroplast] + 0.00340117 prot_G01683 [chloroplast] + 0.0266649 prot_G01705 [chloroplast] + 0.0170967 prot_G01706 [chloroplast] + 0.0114665 prot_G01724 [chloroplast] + 0.00342562 prot_P56779 [chloroplast] + 0.00150243 prot_P56781 [chloroplast] + 0.0025454 prot_P56782 [chloroplast] + 0.00239724 prot_P56790 [chloroplast] + 0.00163125 prot_P60129 [chloroplast] + 0.00139477 prot_P61839 [chloroplast] + 0.00161446 prot_P62095 [chloroplast] + 0.00152104 prot_P62100 [chloroplast] + 0.00138054 prot_P62109 [chloroplast] + 0.00172321 prot_P62113 [chloroplast] → O2, oxygen [chloroplast] + 4 H+, proton [thylakoidLumen] + 2 Plastoquinol-9 [chloroplast]
   Genes: ATTaz_0_CG10310 and ATTaz_0_CG10360 and ATTaz_0_CG10990 and ATTaz_0_CG11000 and ATTaz_0_CG11200 and ATTaz_0_1G15460 and ATTaz_0_1G42060 and ATTaz_0_1G59500 and ATTaz_0_1G70150 and ATTaz_0_2G13910 and ATTaz_0_2G29660 and ATTaz_0_3G30370 and ATTaz_0_4G14310 and ATTaz_0_5G64940 and AtCg00070 and AtCg00080 and AtCg00220 and AtCg00300 and AtCg00550 and AtCg00560 and AtCg00570 and AtCg00580 and AtCg00690 and AtCg00700

742. photosystem II, EC 1.10.3.9
   2 H2O, water [chloroplast] + 4 H+, proton [chloroplast] + 4 Photon [chloroplast] + 2 Plastoquinone-9 [chloroplast] + 0.00851752 prot_G00277 [chloroplast] + 0.00847227 prot_G00279 [chloroplast] + 0.0043989 prot_G00287 [chloroplast] + 0.00585607 prot_G00307 [chloroplast] + 0.00411388 prot_G00566 [chloroplast] + 0.00354605 prot_G00567 [chloroplast] + 0.00334461 prot_G00915 [chloroplast] + 0.00747528 prot_G01159 [chloroplast] + 0.0106272 prot_G01304 [chloroplast] + 0.00340117 prot_G01583 [chloroplast] + 0.0170967 prot_G01604 [chloroplast] + 0.0118793 prot_G01643 [chloroplast] + 0.0266649 prot_G01705 [chloroplast] + 0.0114665 prot_G01724 [chloroplast] + 0.00342562 prot_P56779 [chloroplast] + 0.00150243 prot_P56781 [chloroplast] + 0.0025454 prot_P56782 [chloroplast] + 0.00239724 prot_P56790 [chloroplast] + 0.00163125 prot_P60129 [chloroplast] + 0.00139477 prot_P61839 [chloroplast] + 0.00161446 prot_P62095 [chloroplast] + 0.00152104 prot_P62100 [chloroplast] + 0.00138054 prot_P62109 [chloroplast] + 0.00172321 prot_P62113 [chloroplast] → O2, oxygen [chloroplast] + 4 H+, proton [thylakoidLumen] + 2 Plastoquinol-9 [chloroplast]
   Genes: ATTaz_0_CG10310 and ATTaz_0_CG10360 and ATTaz_0_CG10850 and ATTaz_0_CG11080 and ATTaz_0_CG11200 and ATTaz_0_1G15460 and ATTaz_0_1G42060 and ATTaz_0_1G59500 and ATTaz_0_1G70150 and ATTaz_0_2G13910 and ATTaz_0_2G29660 and ATTaz_0_3G30370 and ATTaz_0_4G14310 and ATTaz_0_5G64940 and AtCg00070 and AtCg00080 and AtCg00220 and AtCg00300 and AtCg00550 and AtCg00560 and AtCg00570 and AtCg00580 and AtCg00690 and AtCg00700

743. photosystem II, EC 1.10.3.9
   2 H2O, water [chloroplast] + 4 H+, proton [chloroplast] + 4 Photon [chloroplast] + 2 Plastoquinone-9 [chloroplast] + 0.00851752 prot_G00277 [chloroplast] + 0.00847227 prot_G00279 [chloroplast] + 0.0043989 prot_G00287 [chloroplast] + 0.00585607 prot_G00307 [chloroplast] + 0.00411388 prot_G00566 [chloroplast] + 0.00354605 prot_G00567 [chloroplast] + 0.00334461 prot_G00915 [chloroplast] + 0.00747528 prot_G01159 [chloroplast] + 0.0106272 prot_G01304 [chloroplast] + 0.0118793 prot_G01643 [chloroplast] + 0.00884852 prot_G01678 [chloroplast] + 0.00340117 prot_G01683 [chloroplast] + 0.0266649 prot_G01705 [chloroplast] + 0.0170967 prot_G01706 [chloroplast] + 0.00342562 prot_P56779 [chloroplast] + 0.00150243 prot_P56781 [chloroplast] + 0.0025454 prot_P56782 [chloroplast] + 0.00239724 prot_P56790 [chloroplast] + 0.00163125 prot_P60129 [chloroplast] + 0.00139477 prot_P61839 [chloroplast] + 0.00161446 prot_P62095 [chloroplast] + 0.00152104 prot_P62100 [chloroplast] + 0.00138054 prot_P62109 [chloroplast] + 0.00172321 prot_P62113 [chloroplast] → O2, oxygen [chloroplast] + 4 H+, proton [thylakoidLumen] + 2 Plastoquinol-9 [chloroplast]
   Genes: ATTaz_0_CG10250 and ATTaz_0_CG10360 and ATTaz_0_CG10990 and ATTaz_0_CG11000 and ATTaz_0_CG11200 and ATTaz_0_1G15460 and ATTaz_0_1G42060 and ATTaz_0_1G59500 and ATTaz_0_1G70150 and ATTaz_0_2G13910 and ATTaz_0_2G29660 and ATTaz_0_3G30370 and ATTaz_0_4G14310 and ATTaz_0_5G64940 and AtCg00070 and AtCg00080 and AtCg00220 and AtCg00300 and AtCg00550 and AtCg00560 and AtCg00570 and AtCg00580 and AtCg00690 and AtCg00700

744. photosystem II, EC 1.10.3.9
   2 H2O, water [chloroplast] + 4 H+, proton [chloroplast] + 4 Photon [chloroplast] + 2 Plastoquinone-9 [chloroplast] + 0.00851752 prot_G00277 [chloroplast] + 0.00847227 prot_G00279 [chloroplast] + 0.0043989 prot_G00287 [chloroplast] + 0.00585607 prot_G00307 [chloroplast] + 0.00411388 prot_G00566 [chloroplast] + 0.00354605 prot_G00567 [chloroplast] + 0.00334461 prot_G00915 [chloroplast] + 0.00747528 prot_G01159 [chloroplast] + 0.0106272 prot_G01304 [chloroplast] + 0.00340117 prot_G01583 [chloroplast] + 0.0170967 prot_G01604 [chloroplast] + 0.0118793 prot_G01643 [chloroplast] + 0.00884852 prot_G01678 [chloroplast] + 0.0266649 prot_G01705 [chloroplast] + 0.00342562 prot_P56779 [chloroplast] + 0.00150243 prot_P56781 [chloroplast] + 0.0025454 prot_P56782 [chloroplast] + 0.00239724 prot_P56790 [chloroplast] + 0.00163125 prot_P60129 [chloroplast] + 0.00139477 prot_P61839 [chloroplast] + 0.00161446 prot_P62095 [chloroplast] + 0.00152104 prot_P62100 [chloroplast] + 0.00138054 prot_P62109 [chloroplast] + 0.00172321 prot_P62113 [chloroplast] → O2, oxygen [chloroplast] + 4 H+, proton [thylakoidLumen] + 2 Plastoquinol-9 [chloroplast]
   Genes: ATTaz_0_CG10250 and ATTaz_0_CG10360 and ATTaz_0_CG10850 and ATTaz_0_CG11080 and ATTaz_0_CG11200 and ATTaz_0_1G15460 and ATTaz_0_1G42060 and ATTaz_0_1G59500 and ATTaz_0_1G70150 and ATTaz_0_2G13910 and ATTaz_0_2G29660 and ATTaz_0_3G30370 and ATTaz_0_4G14310 and ATTaz_0_5G64940 and AtCg00070 and AtCg00080 and AtCg00220 and AtCg00300 and AtCg00550 and AtCg00560 and AtCg00570 and AtCg00580 and AtCg00690 and AtCg00700

745. photosystem II, EC 1.10.3.9
   2 H2O, water [chloroplast] + 4 H+, proton [chloroplast] + 4 Photon [chloroplast] + 2 Plastoquinone-9 [chloroplast] + 0.00851752 prot_G00277 [chloroplast] + 0.00847227 prot_G00279 [chloroplast] + 0.0043989 prot_G00287 [chloroplast] + 0.00585607 prot_G00307 [chloroplast] + 0.00411388 prot_G00566 [chloroplast] + 0.00354605 prot_G00567 [chloroplast] + 0.00334461 prot_G00915 [chloroplast] + 0.00747528 prot_G01159 [chloroplast] + 0.0106272 prot_G01304 [chloroplast] + 0.0118793 prot_G01643 [chloroplast] + 0.00340117 prot_G01676 [chloroplast] + 0.0266649 prot_G01705 [chloroplast] + 0.0170967 prot_G01706 [chloroplast] + 0.0114665 prot_G01724 [chloroplast] + 0.00342562 prot_P56779 [chloroplast] + 0.00150243 prot_P56781 [chloroplast] + 0.0025454 prot_P56782 [chloroplast] + 0.00239724 prot_P56790 [chloroplast] + 0.00163125 prot_P60129 [chloroplast] + 0.00139477 prot_P61839 [chloroplast] + 0.00161446 prot_P62095 [chloroplast] + 0.00152104 prot_P62100 [chloroplast] + 0.00138054 prot_P62109 [chloroplast] + 0.00172321 prot_P62113 [chloroplast] → O2, oxygen [chloroplast] + 4 H+, proton [thylakoidLumen] + 2 Plastoquinol-9 [chloroplast]
   Genes: ATTaz_0_CG10310 and ATTaz_0_CG10360 and ATTaz_0_CG10860 and ATTaz_0_CG10990 and ATTaz_0_CG11200 and ATTaz_0_1G15460 and ATTaz_0_1G42060 and ATTaz_0_1G59500 and ATTaz_0_1G70150 and ATTaz_0_2G13910 and ATTaz_0_2G29660 and ATTaz_0_3G30370 and ATTaz_0_4G14310 and ATTaz_0_5G64940 and AtCg00070 and AtCg00080 and AtCg00220 and AtCg00300 and AtCg00550 and AtCg00560 and AtCg00570 and AtCg00580 and AtCg00690 and AtCg00700

746. photosystem II, EC 1.10.3.9
   2 H2O, water [chloroplast] + 4 H+, proton [chloroplast] + 4 Photon [chloroplast] + 2 Plastoquinone-9 [chloroplast] + 0.00851752 prot_G00277 [chloroplast] + 0.00847227 prot_G00279 [chloroplast] + 0.0043989 prot_G00287 [chloroplast] + 0.00585607 prot_G00307 [chloroplast] + 0.00411388 prot_G00566 [chloroplast] + 0.00354605 prot_G00567 [chloroplast] + 0.00334461 prot_G00915 [chloroplast] + 0.00747528 prot_G01159 [chloroplast] + 0.0106272 prot_G01304 [chloroplast] + 0.0170967 prot_G01604 [chloroplast] + 0.0118793 prot_G01643 [chloroplast] + 0.00340117 prot_G01683 [chloroplast] + 0.0266649 prot_G01705 [chloroplast] + 0.0114665 prot_G01724 [chloroplast] + 0.00342562 prot_P56779 [chloroplast] + 0.00150243 prot_P56781 [chloroplast] + 0.0025454 prot_P56782 [chloroplast] + 0.00239724 prot_P56790 [chloroplast] + 0.00163125 prot_P60129 [chloroplast] + 0.00139477 prot_P61839 [chloroplast] + 0.00161446 prot_P62095 [chloroplast] + 0.00152104 prot_P62100 [chloroplast] + 0.00138054 prot_P62109 [chloroplast] + 0.00172321 prot_P62113 [chloroplast] → O2, oxygen [chloroplast] + 4 H+, proton [thylakoidLumen] + 2 Plastoquinol-9 [chloroplast]
   Genes: ATTaz_0_CG10310 and ATTaz_0_CG10360 and ATTaz_0_CG10850 and ATTaz_0_CG11000 and ATTaz_0_CG11200 and ATTaz_0_1G15460 and ATTaz_0_1G42060 and ATTaz_0_1G59500 and ATTaz_0_1G70150 and ATTaz_0_2G13910 and ATTaz_0_2G29660 and ATTaz_0_3G30370 and ATTaz_0_4G14310 and ATTaz_0_5G64940 and AtCg00070 and AtCg00080 and AtCg00220 and AtCg00300 and AtCg00550 and AtCg00560 and AtCg00570 and AtCg00580 and AtCg00690 and AtCg00700

747. photosystem II, EC 1.10.3.9
   2 H2O, water [chloroplast] + 4 H+, proton [chloroplast] + 4 Photon [chloroplast] + 2 Plastoquinone-9 [chloroplast] + 0.00851752 prot_G00277 [chloroplast] + 0.00847227 prot_G00279 [chloroplast] + 0.0043989 prot_G00287 [chloroplast] + 0.00585607 prot_G00307 [chloroplast] + 0.00411388 prot_G00566 [chloroplast] + 0.00354605 prot_G00567 [chloroplast] + 0.00334461 prot_G00915 [chloroplast] + 0.00747528 prot_G01159 [chloroplast] + 0.0106272 prot_G01304 [chloroplast] + 0.0118793 prot_G01643 [chloroplast] + 0.00340117 prot_G01676 [chloroplast] + 0.00884852 prot_G01678 [chloroplast] + 0.0266649 prot_G01705 [chloroplast] + 0.0170967 prot_G01706 [chloroplast] + 0.00342562 prot_P56779 [chloroplast] + 0.00150243 prot_P56781 [chloroplast] + 0.0025454 prot_P56782 [chloroplast] + 0.00239724 prot_P56790 [chloroplast] + 0.00163125 prot_P60129 [chloroplast] + 0.00139477 prot_P61839 [chloroplast] + 0.00161446 prot_P62095 [chloroplast] + 0.00152104 prot_P62100 [chloroplast] + 0.00138054 prot_P62109 [chloroplast] + 0.00172321 prot_P62113 [chloroplast] → O2, oxygen [chloroplast] + 4 H+, proton [thylakoidLumen] + 2 Plastoquinol-9 [chloroplast]
   Genes: ATTaz_0_CG10250 and ATTaz_0_CG10360 and ATTaz_0_CG10860 and ATTaz_0_CG10990 and ATTaz_0_CG11200 and ATTaz_0_1G15460 and ATTaz_0_1G42060 and ATTaz_0_1G59500 and ATTaz_0_1G70150 and ATTaz_0_2G13910 and ATTaz_0_2G29660 and ATTaz_0_3G30370 and ATTaz_0_4G14310 and ATTaz_0_5G64940 and AtCg00070 and AtCg00080 and AtCg00220 and AtCg00300 and AtCg00550 and AtCg00560 and AtCg00570 and AtCg00580 and AtCg00690 and AtCg00700

748. photosystem II, EC 1.10.3.9
   2 H2O, water [chloroplast] + 4 H+, proton [chloroplast] + 4 Photon [chloroplast] + 2 Plastoquinone-9 [chloroplast] + 0.00851752 prot_G00277 [chloroplast] + 0.00847227 prot_G00279 [chloroplast] + 0.0043989 prot_G00287 [chloroplast] + 0.00585607 prot_G00307 [chloroplast] + 0.00411388 prot_G00566 [chloroplast] + 0.00354605 prot_G00567 [chloroplast] + 0.00334461 prot_G00915 [chloroplast] + 0.00747528 prot_G01159 [chloroplast] + 0.0106272 prot_G01304 [chloroplast] + 0.0170967 prot_G01604 [chloroplast] + 0.0118793 prot_G01643 [chloroplast] + 0.00884852 prot_G01678 [chloroplast] + 0.00340117 prot_G01683 [chloroplast] + 0.0266649 prot_G01705 [chloroplast] + 0.00342562 prot_P56779 [chloroplast] + 0.00150243 prot_P56781 [chloroplast] + 0.0025454 prot_P56782 [chloroplast] + 0.00239724 prot_P56790 [chloroplast] + 0.00163125 prot_P60129 [chloroplast] + 0.00139477 prot_P61839 [chloroplast] + 0.00161446 prot_P62095 [chloroplast] + 0.00152104 prot_P62100 [chloroplast] + 0.00138054 prot_P62109 [chloroplast] + 0.00172321 prot_P62113 [chloroplast] → O2, oxygen [chloroplast] + 4 H+, proton [thylakoidLumen] + 2 Plastoquinol-9 [chloroplast]
   Genes: ATTaz_0_CG10250 and ATTaz_0_CG10360 and ATTaz_0_CG10850 and ATTaz_0_CG11000 and ATTaz_0_CG11200 and ATTaz_0_1G15460 and ATTaz_0_1G42060 and ATTaz_0_1G59500 and ATTaz_0_1G70150 and ATTaz_0_2G13910 and ATTaz_0_2G29660 and ATTaz_0_3G30370 and ATTaz_0_4G14310 and ATTaz_0_5G64940 and AtCg00070 and AtCg00080 and AtCg00220 and AtCg00300 and AtCg00550 and AtCg00560 and AtCg00570 and AtCg00580 and AtCg00690 and AtCg00700

749. photosystem II, EC 1.10.3.9
   2 H2O, water [chloroplast] + 4 H+, proton [chloroplast] + 4 Photon [chloroplast] + 2 Plastoquinone-9 [chloroplast] + 0.00847227 prot_G00279 [chloroplast] + 0.0043989 prot_G00287 [chloroplast] + 0.00585607 prot_G00307 [chloroplast] + 0.00411388 prot_G00566 [chloroplast] + 0.00354605 prot_G00567 [chloroplast] + 0.00863284 prot_G00585 [chloroplast] + 0.00334461 prot_G00915 [chloroplast] + 0.00721216 prot_G01119 [chloroplast] + 0.0106272 prot_G01304 [chloroplast] + 0.00340117 prot_G01583 [chloroplast] + 0.0170967 prot_G01604 [chloroplast] + 0.011025 prot_G01648 [chloroplast] + 0.00884852 prot_G01678 [chloroplast] + 0.0266649 prot_G01705 [chloroplast] + 0.00342562 prot_P56779 [chloroplast] + 0.00150243 prot_P56781 [chloroplast] + 0.0025454 prot_P56782 [chloroplast] + 0.00239724 prot_P56790 [chloroplast] + 0.00163125 prot_P60129 [chloroplast] + 0.00139477 prot_P61839 [chloroplast] + 0.00161446 prot_P62095 [chloroplast] + 0.00152104 prot_P62100 [chloroplast] + 0.00138054 prot_P62109 [chloroplast] + 0.00172321 prot_P62113 [chloroplast] → O2, oxygen [chloroplast] + 4 H+, proton [thylakoidLumen] + 2 Plastoquinol-9 [chloroplast]
   Genes: ATTaz_0_CG10190 and ATTaz_0_CG10250 and ATTaz_0_CG10360 and ATTaz_0_CG10850 and ATTaz_0_CG11080 and ATTaz_0_1G42060 and ATTaz_0_1G59500 and ATTaz_0_1G70150 and ATTaz_0_2G13910 and ATTaz_0_2G29660 and ATTaz_0_2G29860 and ATTaz_0_3G30370 and ATTaz_0_4G28460 and ATTaz_0_5G64940 and AtCg00070 and AtCg00080 and AtCg00220 and AtCg00300 and AtCg00550 and AtCg00560 and AtCg00570 and AtCg00580 and AtCg00690 and AtCg00700

750. photosystem II, EC 1.10.3.9
   2 H2O, water [chloroplast] + 4 H+, proton [chloroplast] + 4 Photon [chloroplast] + 2 Plastoquinone-9 [chloroplast] + 0.00851752 prot_G00277 [chloroplast] + 0.00847227 prot_G00279 [chloroplast] + 0.0043989 prot_G00287 [chloroplast] + 0.00585607 prot_G00307 [chloroplast] + 0.00411388 prot_G00566 [chloroplast] + 0.00354605 prot_G00567 [chloroplast] + 0.00334461 prot_G00915 [chloroplast] + 0.00747528 prot_G01159 [chloroplast] + 0.0106272 prot_G01304 [chloroplast] + 0.00340117 prot_G01583 [chloroplast] + 0.0170967 prot_G01589 [chloroplast] + 0.0118793 prot_G01643 [chloroplast] + 0.0266649 prot_G01705 [chloroplast] + 0.0114665 prot_G01724 [chloroplast] + 0.00342562 prot_P56779 [chloroplast] + 0.00150243 prot_P56781 [chloroplast] + 0.0025454 prot_P56782 [chloroplast] + 0.00239724 prot_P56790 [chloroplast] + 0.00163125 prot_P60129 [chloroplast] + 0.00139477 prot_P61839 [chloroplast] + 0.00161446 prot_P62095 [chloroplast] + 0.00152104 prot_P62100 [chloroplast] + 0.00138054 prot_P62109 [chloroplast] + 0.00172321 prot_P62113 [chloroplast] → O2, oxygen [chloroplast] + 4 H+, proton [thylakoidLumen] + 2 Plastoquinol-9 [chloroplast]
   Genes: ATTaz_0_CG10310 and ATTaz_0_CG10360 and ATTaz_0_CG10700 and ATTaz_0_CG11080 and ATTaz_0_CG11200 and ATTaz_0_1G15460 and ATTaz_0_1G42060 and ATTaz_0_1G59500 and ATTaz_0_1G70150 and ATTaz_0_2G13910 and ATTaz_0_2G29660 and ATTaz_0_3G30370 and ATTaz_0_4G14310 and ATTaz_0_5G64940 and AtCg00070 and AtCg00080 and AtCg00220 and AtCg00300 and AtCg00550 and AtCg00560 and AtCg00570 and AtCg00580 and AtCg00690 and AtCg00700

751. photosystem II, EC 1.10.3.9
   2 H2O, water [chloroplast] + 4 H+, proton [chloroplast] + 4 Photon [chloroplast] + 2 Plastoquinone-9 [chloroplast] + 0.00851752 prot_G00277 [chloroplast] + 0.00847227 prot_G00279 [chloroplast] + 0.0043989 prot_G00287 [chloroplast] + 0.00585607 prot_G00307 [chloroplast] + 0.00411388 prot_G00566 [chloroplast] + 0.00354605 prot_G00567 [chloroplast] + 0.00334461 prot_G00915 [chloroplast] + 0.00747528 prot_G01159 [chloroplast] + 0.0106272 prot_G01304 [chloroplast] + 0.00340117 prot_G01583 [chloroplast] + 0.0170967 prot_G01589 [chloroplast] + 0.0118793 prot_G01643 [chloroplast] + 0.00884852 prot_G01678 [chloroplast] + 0.0266649 prot_G01705 [chloroplast] + 0.00342562 prot_P56779 [chloroplast] + 0.00150243 prot_P56781 [chloroplast] + 0.0025454 prot_P56782 [chloroplast] + 0.00239724 prot_P56790 [chloroplast] + 0.00163125 prot_P60129 [chloroplast] + 0.00139477 prot_P61839 [chloroplast] + 0.00161446 prot_P62095 [chloroplast] + 0.00152104 prot_P62100 [chloroplast] + 0.00138054 prot_P62109 [chloroplast] + 0.00172321 prot_P62113 [chloroplast] → O2, oxygen [chloroplast] + 4 H+, proton [thylakoidLumen] + 2 Plastoquinol-9 [chloroplast]
   Genes: ATTaz_0_CG10250 and ATTaz_0_CG10360 and ATTaz_0_CG10700 and ATTaz_0_CG11080 and ATTaz_0_CG11200 and ATTaz_0_1G15460 and ATTaz_0_1G42060 and ATTaz_0_1G59500 and ATTaz_0_1G70150 and ATTaz_0_2G13910 and ATTaz_0_2G29660 and ATTaz_0_3G30370 and ATTaz_0_4G14310 and ATTaz_0_5G64940 and AtCg00070 and AtCg00080 and AtCg00220 and AtCg00300 and AtCg00550 and AtCg00560 and AtCg00570 and AtCg00580 and AtCg00690 and AtCg00700

752. photosystem II, EC 1.10.3.9
   2 H2O, water [chloroplast] + 4 H+, proton [chloroplast] + 4 Photon [chloroplast] + 2 Plastoquinone-9 [chloroplast] + 0.00851752 prot_G00277 [chloroplast] + 0.00847227 prot_G00279 [chloroplast] + 0.0043989 prot_G00287 [chloroplast] + 0.00585607 prot_G00307 [chloroplast] + 0.00411388 prot_G00566 [chloroplast] + 0.00354605 prot_G00567 [chloroplast] + 0.00334461 prot_G00915 [chloroplast] + 0.00747528 prot_G01159 [chloroplast] + 0.0106272 prot_G01304 [chloroplast] + 0.0170967 prot_G01604 [chloroplast] + 0.0118793 prot_G01643 [chloroplast] + 0.00340117 prot_G01676 [chloroplast] + 0.0266649 prot_G01705 [chloroplast] + 0.0114665 prot_G01724 [chloroplast] + 0.00342562 prot_P56779 [chloroplast] + 0.00150243 prot_P56781 [chloroplast] + 0.0025454 prot_P56782 [chloroplast] + 0.00239724 prot_P56790 [chloroplast] + 0.00163125 prot_P60129 [chloroplast] + 0.00139477 prot_P61839 [chloroplast] + 0.00161446 prot_P62095 [chloroplast] + 0.00152104 prot_P62100 [chloroplast] + 0.00138054 prot_P62109 [chloroplast] + 0.00172321 prot_P62113 [chloroplast] → O2, oxygen [chloroplast] + 4 H+, proton [thylakoidLumen] + 2 Plastoquinol-9 [chloroplast]
   Genes: ATTaz_0_CG10310 and ATTaz_0_CG10360 and ATTaz_0_CG10850 and ATTaz_0_CG10860 and ATTaz_0_CG11200 and ATTaz_0_1G15460 and ATTaz_0_1G42060 and ATTaz_0_1G59500 and ATTaz_0_1G70150 and ATTaz_0_2G13910 and ATTaz_0_2G29660 and ATTaz_0_3G30370 and ATTaz_0_4G14310 and ATTaz_0_5G64940 and AtCg00070 and AtCg00080 and AtCg00220 and AtCg00300 and AtCg00550 and AtCg00560 and AtCg00570 and AtCg00580 and AtCg00690 and AtCg00700

753. photosystem II, EC 1.10.3.9
   2 H2O, water [chloroplast] + 4 H+, proton [chloroplast] + 4 Photon [chloroplast] + 2 Plastoquinone-9 [chloroplast] + 0.00851752 prot_G00277 [chloroplast] + 0.00847227 prot_G00279 [chloroplast] + 0.0043989 prot_G00287 [chloroplast] + 0.00585607 prot_G00307 [chloroplast] + 0.00411388 prot_G00566 [chloroplast] + 0.00354605 prot_G00567 [chloroplast] + 0.00334461 prot_G00915 [chloroplast] + 0.00747528 prot_G01159 [chloroplast] + 0.0106272 prot_G01304 [chloroplast] + 0.00340117 prot_G01626 [chloroplast] + 0.0118793 prot_G01643 [chloroplast] + 0.0266649 prot_G01705 [chloroplast] + 0.0170967 prot_G01706 [chloroplast] + 0.0114665 prot_G01724 [chloroplast] + 0.00342562 prot_P56779 [chloroplast] + 0.00150243 prot_P56781 [chloroplast] + 0.0025454 prot_P56782 [chloroplast] + 0.00239724 prot_P56790 [chloroplast] + 0.00163125 prot_P60129 [chloroplast] + 0.00139477 prot_P61839 [chloroplast] + 0.00161446 prot_P62095 [chloroplast] + 0.00152104 prot_P62100 [chloroplast] + 0.00138054 prot_P62109 [chloroplast] + 0.00172321 prot_P62113 [chloroplast] → O2, oxygen [chloroplast] + 4 H+, proton [thylakoidLumen] + 2 Plastoquinol-9 [chloroplast]
   Genes: ATTaz_0_CG10310 and ATTaz_0_CG10360 and ATTaz_0_CG10710 and ATTaz_0_CG10990 and ATTaz_0_CG11200 and ATTaz_0_1G15460 and ATTaz_0_1G42060 and ATTaz_0_1G59500 and ATTaz_0_1G70150 and ATTaz_0_2G13910 and ATTaz_0_2G29660 and ATTaz_0_3G30370 and ATTaz_0_4G14310 and ATTaz_0_5G64940 and AtCg00070 and AtCg00080 and AtCg00220 and AtCg00300 and AtCg00550 and AtCg00560 and AtCg00570 and AtCg00580 and AtCg00690 and AtCg00700

754. photosystem II, EC 1.10.3.9
   2 H2O, water [chloroplast] + 4 H+, proton [chloroplast] + 4 Photon [chloroplast] + 2 Plastoquinone-9 [chloroplast] + 0.00851752 prot_G00277 [chloroplast] + 0.00847227 prot_G00279 [chloroplast] + 0.0043989 prot_G00287 [chloroplast] + 0.00585607 prot_G00307 [chloroplast] + 0.00411388 prot_G00566 [chloroplast] + 0.00354605 prot_G00567 [chloroplast] + 0.00334461 prot_G00915 [chloroplast] + 0.00747528 prot_G01159 [chloroplast] + 0.0106272 prot_G01304 [chloroplast] + 0.0170967 prot_G01589 [chloroplast] + 0.0118793 prot_G01643 [chloroplast] + 0.00340117 prot_G01683 [chloroplast] + 0.0266649 prot_G01705 [chloroplast] + 0.0114665 prot_G01724 [chloroplast] + 0.00342562 prot_P56779 [chloroplast] + 0.00150243 prot_P56781 [chloroplast] + 0.0025454 prot_P56782 [chloroplast] + 0.00239724 prot_P56790 [chloroplast] + 0.00163125 prot_P60129 [chloroplast] + 0.00139477 prot_P61839 [chloroplast] + 0.00161446 prot_P62095 [chloroplast] + 0.00152104 prot_P62100 [chloroplast] + 0.00138054 prot_P62109 [chloroplast] + 0.00172321 prot_P62113 [chloroplast] → O2, oxygen [chloroplast] + 4 H+, proton [thylakoidLumen] + 2 Plastoquinol-9 [chloroplast]
   Genes: ATTaz_0_CG10310 and ATTaz_0_CG10360 and ATTaz_0_CG10700 and ATTaz_0_CG11000 and ATTaz_0_CG11200 and ATTaz_0_1G15460 and ATTaz_0_1G42060 and ATTaz_0_1G59500 and ATTaz_0_1G70150 and ATTaz_0_2G13910 and ATTaz_0_2G29660 and ATTaz_0_3G30370 and ATTaz_0_4G14310 and ATTaz_0_5G64940 and AtCg00070 and AtCg00080 and AtCg00220 and AtCg00300 and AtCg00550 and AtCg00560 and AtCg00570 and AtCg00580 and AtCg00690 and AtCg00700